Fatty Acid Degradation in an organism or community that the file does not name
Subsystem of JB_bin_30_pep (JianfengLiu1/Biohydrogen_GEMs_iMeta), a genome-scale metabolic model of an organism or community that the file does not name. It holds 6 reactions and 2 genes.
The model file names no subsystems; reactions are grouped by the subsystem or pathway that their identifiers have in BiGG, VMH, KEGG or MetaCyc, so a group may be only a fragment of its pathway.

1. Acyl-CoA dehydrogenase (butanoyl-CoA), EC 1.3.1.44, 1.3.1.9, 1.3.99.2
   Crotonoyl-CoA + H+ + NADH → Butanoyl-CoA + NAD+  (cytosol)
   Genes: JB_bin_30_GM000376

2. Acyl-CoA dehydrogenase (hexanoyl-CoA), EC 1.3.1.44
   H+ + Trans-Hex-2-enoyl-CoA + NADH ⇌ Hexanoyl-CoA (n-C6:0CoA) + NAD+  (cytosol)
   Genes: JB_bin_30_GM000376

3. Acyl-CoA dehydrogenase (octanoyl-CoA), EC 1.3.99.3
   NAD+ + Octanoyl-CoA (n-C8:0CoA) ⇌ H+ + NADH + Trans-Oct-2-enoyl-CoA  (cytosol)
   Genes: JB_bin_30_GM000376

4. Fatty acid  CoA ligase  tetradecanoate
   ATP + CoA + Tetradecanoate (n-C14:0) → AMP + Diphosphate + Tetradecanoyl-CoA (n-C14:0CoA)  (cytosol)
   Genes: JB_bin_30_GM000672

5. Acyl-CoA dehydrogenase (tetradecanoyl-CoA), EC 1.3.99.3
   NAD+ + Tetradecanoyl-CoA (n-C14:0CoA) ⇌ H+ + NADH + Trans-Tetradec-2-enoyl-CoA  (cytosol)
   Genes: JB_bin_30_GM000376

6. R hydroxy acyl CoA thioesterase  C40
   (R)-3-Hydroxybutyryl-CoA + H2O → (R)-3-Hydroxybutanoate + CoA + H+  (cytosol)